Path2Models BMID000000140436: Biotin metabolism
Organism: Brachyspira murdochii (strain ATCC 51284 / DSM 12563 / 56-150)
11 reactions and 13 genes.
The model assigns no subsystems; reactions are grouped by the KEGG pathway of their KEGG reaction, so a group may be only a fragment of its pathway. Arrows are two-way because the pipeline did not curate directions.

1. Biotinyl-5'-AMP:apo-[carboxylase] ligase (AMP-forming) (MNXR48741_i), EC 6.3.4.10, 6.3.4.11, 6.3.4.15, 6.3.4.9
   H(+) + AMP + Holo-[carboxylase] ⇌ biotinyl-5'-AMP + Apo-[carboxylase]  (intracellular)
   Genes: Bmur_0927 or Bmur_1754

2. biotin:CoA ligase (AMP-forming) (MNXR934_i), EC 6.2.1.11, 6.3.4.10, 6.3.4.11, 6.3.4.15, 6.3.4.9
   H(+) + ATP + biotin ⇌ diphosphate(3-) + biotinyl-5'-AMP  (intracellular)
   Genes: Bmur_0927 or Bmur_1754

3. dethiobiotin:sulfur sulfurtransferase (MNXR59220_i), EC 2.8.1.6
   2 H(+) + dethiobiotin(1-) + 2 S-adenosyl-L-methionine + 2 e(-) + a sulfur acceptor ⇌ biotin + 2 5'-deoxyadenosine + 2 L-methionine zwitterion  (intracellular)
   Genes: Bmur_1753 or Bmur_2639

4. 7,8-Diaminononanoate:carbon-dioxide cyclo-ligase (MNXR1455_i), EC 6.3.3.3
   3 H(+) + dethiobiotin(1-) + ADP + phosphate ⇌ 7,8-diaminononanoate cation + CO(2) + ATP  (intracellular)
   Genes: Bmur_1752 or MetaCyc_GHIV_1781_MONOMER

5. glutaryl-[acp]-methyl-ester:malonyl-[acyl-carrier protein] C-acyltransferase (decarboxylating) (MNXR61371_i), EC 2.3.1.179, 2.3.1.41
   CO(2) + holo-[acyl-carrier protein] + 3-Ketopimeloyl-[acp] methyl ester ⇌ carboxyacetyl-[acyl-carrier protein] + Glutaryl-[acp] methyl ester  (intracellular)
   Genes: Bmur_0431 or Bmur_2665

6. malonyl-[acyl-carrier protein]-methyl-ester:malonyl-[acyl-carrier protein] C-acyltransferase (MNXR61367_i), EC 2.3.1.179, 2.3.1.41
   CO(2) + holo-[acyl-carrier protein] + 3-Ketoglutaryl-[acp] methyl ester ⇌ carboxyacetyl-[acyl-carrier protein] + Malonyl-[acp] methyl ester  (intracellular)
   Genes: Bmur_0431 or Bmur_2665

7. S-Adenosyl-L-methionine:8-amino-7-oxononanoate aminotransferase (MNXR700_i), EC 2.6.1.62
   8-amino-7-oxononanoic acid zwitterion + S-adenosyl-L-methionine ⇌ 7,8-diaminononanoate cation + S-adenosyl-4-methylthio-2-oxobutanoate  (intracellular)
   Genes: Bmur_1751 or MetaCyc_GHIV_1780_MONOMER

8. 3-hydroxyglutaryl-[acp]-methyl-ester:NADP+ oxidoreductase (MNXR61368_i), EC 1.1.1.100
   H(+) + NADPH + 3-Ketoglutaryl-[acp] methyl ester ⇌ NADP(+) + 3-Hydroxyglutaryl-[acp] methyl ester  (intracellular)
   Genes: Bmur_0429 or Bmur_2667

9. 3-hydroxyglutaryl-[acp]-methyl-ester hydro-lyase (MNXR61369_i), EC 4.2.1.59
   H2O + Enoylglutaryl-[acp] methyl ester ⇌ 3-Hydroxyglutaryl-[acp] methyl ester  (intracellular)
   Genes: Bmur_1106

10. 3-hydroxypimeloyl-[acp]-methyl-ester:NADP+ oxidoreductase (MNXR61372_i), EC 1.1.1.100
   H(+) + NADPH + 3-Ketopimeloyl-[acp] methyl ester ⇌ NADP(+) + 3-Hydroxypimeloyl-[acp] methyl ester  (intracellular)
   Genes: Bmur_0429 or Bmur_2667

11. 3-hydroxypimeloyl-[acp]-methyl-ester hydro-lyase (MNXR61373_i), EC 4.2.1.59
   H2O + Enoylpimeloyl-[acp] methyl ester ⇌ 3-Hydroxypimeloyl-[acp] methyl ester  (intracellular)
   Genes: Bmur_1106